Organism: Mus musculus
Category: Metabolic

## Description
A triglyceride (TG, triacylglycerol, TAG, or triacylglyceride) is an ester derived from glycerol and three fatty acids. Triglycerides are the main constituents of body fat in humans and other animals, as well as vegetable fat. They are also present in the blood to enable the bidirectional transference of adipose fat and blood glucose from the liver, and are a major component of human skin oils (Wikipedia). De novo biosynthesis of triglycerides is also known as the phosphatidic acid pathway, and it is mainly associated with the liver and adipose tissue. All membrane-localized enzymes are coloured dark green in the image. First, dihydroxyacetone phosphate (or glycerone phosphate) from glycolysis is used by the cytosolic enzyme glycerol-3-phosphate dehydrogenase [NAD(+)] to synthesize sn-glycerol 3-phosphate. Second, the mitochondrial outer membrane enzyme glycerol-3-phosphate acyltransferase esterifies an acyl-group to the sn-1 position of sn-glycerol 3-phosphate to form 1-acyl-sn-glycerol 3-phosphate (lysophosphatidic acid or LPA). The next three steps are localized to the endoplasmic reticulum membrane. The enzyme 1-acyl-sn-glycerol-3-phosphate acyltransferase converts LPA into phosphatidic acid (1,2-diacyl-sn-glycerol 3-phosphate) by esterifying an acyl-group to the sn-2 position of the glycerol backbone. Next, magnesium-dependent phosphatidate phosphatase catalyzes the conversion of phosphatidic acid into diacylglycerol. Last, the enzyme diacylglycerol O-acyltransferase synthesizes triacylglycerol from diacylglycerol and a fatty acyl-CoA.

## Reactions
1. NADH + Dihydroxyacetone phosphate + Hydrogen Ion => NAD + Glycerol 3-phosphate; enzyme: Glycerol-3-phosphate dehydrogenase [NAD(+)], cytoplasmic (Gpd1)
2. Eicosanoyl-CoA + Glycerol 3-phosphate => Coenzyme A + LPA(20:0/0:0); enzyme: Glycerol-3-phosphate acyltransferase 1, mitochondrial (Gpam)
3. Transport: LPA(20:0/0:0) [Mitochondrial Outer Membrane] => LPA(20:0/0:0) [Endoplasmic Reticulum Membrane]
4. LPA(20:0/0:0) + Octanoyl-CoA => Coenzyme A + PA(20:0/8:0); enzyme: 1-acyl-sn-glycerol-3-phosphate acyltransferase beta (Agpat2)
5. Water + PA(20:0/8:0) => DG(20:0/8:0/0:0) + Phosphate; enzyme: Phosphatidate phosphatase LPIN1 (Lpin1)
6. Anteisopentadecanoyl-CoA + DG(20:0/8:0/0:0) => Coenzyme A + TG(20:0/8:0/a-15:0); enzyme: Diacylglycerol O-acyltransferase 1 (Dgat1)

## Linked pathways
Glycolysis via Dihydroxyacetone phosphate

## Proteins
Diacylglycerol O-acyltransferase 1 (Dgat1, Q9Z2A7); Glycerol-3-phosphate acyltransferase 1, mitochondrial (Gpam, Q61586); Phosphatidate phosphatase LPIN1 (Lpin1, Q91ZP3); 1-acyl-sn-glycerol-3-phosphate acyltransferase beta (Agpat2, Q8K3K7); Glycerol-3-phosphate dehydrogenase [NAD(+)], cytoplasmic (Gpd1, P13707)

## Metabolites
Anteisopentadecanoyl-CoA; Coenzyme A; DG(20:0/8:0/0:0); Dihydroxyacetone phosphate; Eicosanoyl-CoA; Glycerol 3-phosphate; Hydrogen Ion; LPA(20:0/0:0); NAD; NADH; Octanoyl-CoA; PA(20:0/8:0); Phosphate; TG(20:0/8:0/a-15:0); Water

Pathway: De Novo Triacylglycerol Biosynthesis TG(20:0/8:0/a-15:0) (SMP0101955, PW102995)